One subsystem of EMBL GEMs Sphingomonas phyllosphaerae 5 2, a genome-scale metabolic model of Sphingomonas phyllosphaerae 5 2: 16 reactions and 6 genes.
The model file names no subsystems; reactions are grouped by the subsystem or pathway that their identifiers have in BiGG, VMH, KEGG or MetaCyc, so a group may be only a fragment of its pathway.

1. Benzoate transport via diffusion (extracellular to periplasm)
   Benzoate [extracellular space] <-> Benzoate [periplasm]

2. Fatty acid (dodecanoate) transport via facilitated irreversible diffusion (extracellular to periplasm)
   Dodecanoate (n-C12:0) [extracellular space] -> Dodecanoate (n-C12:0) [periplasm]
   Genes: WP_028056846.1

3. Hexadecanoate transport via facilitated irreversible diffusion (extracellular to periplasm)
   Hexadecanoate (n-C16:0) [extracellular space] -> Hexadecanoate (n-C16:0) [periplasm]
   Genes: WP_028056846.1

4. Hexadecenoate transport via facilitated irreversible diffusion (extracellular to periplasm)
   Hexadecenoate (n-C16:1) [extracellular space] -> Hexadecenoate (n-C16:1) [periplasm]
   Genes: WP_028056846.1

5. 4-hydroxyphenylacetate transport via diffusion (extracellular to periplasm)
   4-Hydroxyphenylacetate [extracellular space] <-> 4-Hydroxyphenylacetate [periplasm]
   Genes: WP_022687845.1

6. Isobutyrate transport via diffusion (extracellular to periplasm)
   Isobutyrate [extracellular space] <-> Isobutyrate [periplasm]

7. Myo-inositol phosphate transport via diffusion (extracellular to periplasm)
   Myo-Inositol hexakisphosphate [extracellular space] -> Myo-Inositol hexakisphosphate [periplasm]

8. Octadecanoate transport via facilitated irreversible diffusion (extracellular to periplasm)
   Octadecanoate (n-C18:0) [extracellular space] -> Octadecanoate (n-C18:0) [periplasm]
   Genes: WP_028056846.1

9. Octadecenoate (n-C18:1) transport via facilitated irreversible diffusion (extracellular to periplasm)
   Octadecenoate (n-C18:1) [extracellular space] -> Octadecenoate (n-C18:1) [periplasm]
   Genes: WP_028056846.1

10. Salmochelin S4 Fe III transport via ton system extracellular
   H+ [periplasm] + Salmochelin-S4-Fe-III [extracellular space] -> H+ [cytosol] + Salmochelin-S4-Fe-III [periplasm]

11. Tetradecanoate transport via facilitated irreversible diffusion (extracellular to periplasm)
   Tetradecanoate (n-C14:0) [extracellular space] -> Tetradecanoate (n-C14:0) [periplasm]
   Genes: WP_028056846.1

12. Tetradecenoate transport via facilitated irreversible diffusion (extracellular to periplasm)
   Tetradecenoate (n-C14:1) [extracellular space] -> Tetradecenoate (n-C14:1) [periplasm]
   Genes: WP_028056846.1

13. Novobiocin transport via diffusion (extracellular to periplasm)
   Novobiocin [extracellular space] <-> Novobiocin [periplasm]
   Genes: none (spontaneous)

14. Novobiocin transport via TolC system
   H+ [periplasm] + Novobiocin [periplasm] -> H+ [cytosol] + Novobiocin [extracellular space]
   Genes: (WP_022685180.1 and WP_022685181.1 and WP_081645260.1) or (WP_022685180.1 and WP_022687285.1 and WP_081645260.1)

15. Rifampin transport via diffusion (extracellular to periplasm)
   Rifampin [extracellular space] <-> Rifampin [periplasm]
   Genes: none (spontaneous)

16. Rifampin transport via TolC system
   H+ [periplasm] + Rifampin [periplasm] -> H+ [cytosol] + Rifampin [extracellular space]
   Genes: (WP_022685180.1 and WP_022685181.1 and WP_081645260.1) or (WP_022685180.1 and WP_022687285.1 and WP_081645260.1)

Genes: WP_028056846.1, WP_022687845.1, WP_022685180.1, WP_022685181.1, WP_081645260.1, WP_022687285.1

Subsystem: Transport, Outer Membrane